De Novo Triacylglycerol Biosynthesis TG(i-24:0/a-15:0/i-22:0) (SMP0166037, PW167706)

Organism: Bos taurus
Category: Metabolite Pathway / Metabolic
Propagated by homology from SMP0042884

Summary:
A triglyceride (TG, triacylglycerol, TAG, or triacylglyceride) is an ester derived from glycerol and three fatty acids. Triglycerides are the main constituents of body fat in humans and other animals, as well as vegetable fat. They are also present in the blood to enable the bidirectional transference of adipose fat and blood glucose from the liver, and are a major component of human skin oils. (Wikipedia) De novo biosynthesis of triglycerides is also known as the phosphatidic acid pathway, and it is mainly associated with the liver and adipose tissue. All membrane-localized enzymes are coloured dark green in the image. First, dihydroxyacetone phosphate (or glycerone phosphate) from glycolysis is used by the cytosolic enzyme glycerol-3-phosphate dehydrogenase [NAD(+)] to synthesize sn-glycerol 3-phosphate. Second, the mitochondrial outer membrane enzyme glycerol-3-phosphate acyltransferase esterifies an acyl-group to the sn-1 position of sn-glycerol 3-phosphate to form 1-acyl-sn-glycerol 3-phosphate (lysophosphatidic acid or LPA). The next three steps are localized to the endoplasmic reticulum membrane. The enzyme 1-acyl-sn-glycerol-3-phosphate acyltransferase converts LPA into phosphatidic acid (1,2-diacyl-sn-glycerol 3-phosphate) by esterifying an acyl-group to the sn-2 position of the glycerol backbone. Next, magnesium-dependent phosphatidate phosphatase catalyzes the conversion of phosphatidic acid into diacylglycerol. Last, the enzyme diacylglycerol O-acyltransferase synthesizes triacylglycerol from diacylglycerol and a fatty acyl-CoA.

Reactions among these elements:
1. Dihydroxyacetone phosphate + NADH => Glycerol 3-phosphate + NAD; enzyme: Glycerol-3-phosphate dehydrogenase [NAD(+)], cytoplasmic (GPD1)
2. Isotetracosanoyl-CoA + Glycerol 3-phosphate => Coenzyme A + LysoPA(i-24:0/0:0); enzyme: Glycerol-3-phosphate acyltransferase (GNPAT)
3. LysoPA(i-24:0/0:0) + Anteisopentadecanoyl-CoA => Coenzyme A + PA(i-24:0/a-15:0); enzyme: 1-Acyl-sn-glycerol-3-phosphate acyltransferase (AGPAT1)
4. PA(i-24:0/a-15:0) + Water => DG(i-24:0/a-15:0/0:0) + Phosphate; enzyme: Phosphatidate phosphatase
5. DG(i-24:0/a-15:0/0:0) + Isodocosanoyl-CoA => TG(i-24:0/a-15:0/i-22:0) + Coenzyme A; enzyme: Diacylglycerol O-acyltransferase

Proteins:
Glycerol-3-phosphate dehydrogenase [NAD(+)], cytoplasmic (GPD1, Q5EA88)

Metabolites:
Anteisopentadecanoyl-CoA; Coenzyme A; DG(i-24:0/a-15:0/0:0); Dihydroxyacetone phosphate; Glycerol 3-phosphate; Hydrogen Ion; Isodocosanoyl-CoA; Isotetracosanoyl-CoA; LysoPA(i-24:0/0:0); NAD; NADH; PA(i-24:0/a-15:0); Phosphate; TG(i-24:0/a-15:0/i-22:0); Water

References:
PMID 16305752, PMID 16276094, PMID 11860120, PMID 19393038, PMID 11827942, PMID 12077321